One subsystem of Cecum.out.p_ctg.gfa.seq.fa.len.circular.fa.152 (ParkinsonLab/ChickenGIT_modeling), a genome-scale metabolic model of an organism or community that the file does not name: 22 reactions and 5 genes.

reaction | equation | compartment | EC | gene rule | PMID
Ethanol:NAD+ oxidoreductase | NAD + Ethanol <-> H+ + NADH + Acetaldehyde | cytosol | 1.1.1.1 | Cecum_out_p_ctg_gfa_seq_fa_len_circular__583896_581326 | -
Acetaldehyde:NAD+ oxidoreductase | H2O + NAD + Acetaldehyde -> 2 H+ + NADH + Acetate | cytosol | 1.2.1.3, 1.1.1.70 | Cecum_out_p_ctg_gfa_seq_fa_len_circular__356751_358052 | -
3-aminopropanal:NAD+ oxidoreductase | 2 H+ + NADH + beta-Alanine <-> H2O + NAD + 3-Aminopropanal | cytosol | 1.2.1.3, 1.1.1.70 | Cecum_out_p_ctg_gfa_seq_fa_len_circular__356751_358052 | -
Glycerol:NAD+ oxidoreductase | NAD + Glycerol <-> H+ + NADH + D-Glyceraldehyde | cytosol | 1.1.1.1 | Cecum_out_p_ctg_gfa_seq_fa_len_circular__583896_581326 or Cecum_out_p_ctg_gfa_seq_fa_len_circular__980662_979580 | -
Retinol:NAD+ oxidoreductase | NAD + Retinol <-> H+ + NADH + Retinal | cytosol | 1.1.1.1 | Cecum_out_p_ctg_gfa_seq_fa_len_circular__583896_581326 | -
Propane-1,3-diol:NAD+ 1-oxidoreductase | H+ + NADH + Propanal <-> NAD + Optal | cytosol | 1.1.1.1 | Cecum_out_p_ctg_gfa_seq_fa_len_circular__1288627_1287488 or Cecum_out_p_ctg_gfa_seq_fa_len_circular__355526_356671 or Cecum_out_p_ctg_gfa_seq_fa_len_circular__583896_581326 | -
Phenylethylalcohol:NAD+ oxidoreductase | NAD + 2-phenylethanol <-> H+ + NADH + alpha-Tolualdehyde | cytosol | 1.1.1.1 | Cecum_out_p_ctg_gfa_seq_fa_len_circular__583896_581326 | -
3,4-Dihydroxyphenylacetaldehyde:NAD+ oxidoreductase | H2O + NAD + Protocatechuatealdehyde <-> 2 H+ + NADH + Homoprotocatechuate | cytosol | 1.2.1.3, 1.1.1.70 | Cecum_out_p_ctg_gfa_seq_fa_len_circular__356751_358052 | -
4-Hydroxyphenylethanol:NAD+ oxidoreductase | NAD + Tyrosol <-> H+ + NADH + 4-Hydroxyphenylacetaldehyde | cytosol | 1.1.1.1 | Cecum_out_p_ctg_gfa_seq_fa_len_circular__583896_581326 | -
rxn03282 | NAD + 5beta-Cholestane-3alpha,7alpha,26-triol <-> H+ + NADH + 3alpha,7alpha-Dihydroxy-5beta-cholestan-26-al | cytosol | 1.1.1.1 | Cecum_out_p_ctg_gfa_seq_fa_len_circular__583896_581326 | -
3,4-Dihydroxyphenylethyleneglycol:NAD+ oxidoreductase | NAD + 3,4-Dihydroxyphenylethyleneglycol <-> H+ + NADH + 3,4-Dihydroxymandelaldehyde | cytosol | 1.1.1.1 | Cecum_out_p_ctg_gfa_seq_fa_len_circular__583896_581326 | -
3,4-Dihydroxymandelaldehyde:NAD+ oxidoreductase | H2O + NAD + 3,4-Dihydroxymandelaldehyde <-> 2 H+ + NADH + Dihydroxymandelic acid | cytosol | 1.2.1.3, 1.1.1.70 | Cecum_out_p_ctg_gfa_seq_fa_len_circular__356751_358052 | -
3-Methoxy-4-hydroxyphenylglycolaldehyde:NAD+ oxidoreductase | H2O + NAD + 3-Methoxy-4-hydroxyphenylglycolaldehyde <-> 2 H+ + NADH + Vanillylmandelic acid | cytosol | 1.2.1.3, 1.1.1.70 | Cecum_out_p_ctg_gfa_seq_fa_len_circular__356751_358052 | -
3-Methylbutanol:NAD(P) oxidoreductase | NAD + Isoamyl alcohol <-> H+ + NADH + 3-Methylbutanal | cytosol | 1.1.1.1 | Cecum_out_p_ctg_gfa_seq_fa_len_circular__583896_581326 | -
1-hydroxymethylnaphthalene:NAD+ oxidoreductase | NAD + 1-Naphthalenemethanol <-> H+ + NADH + 1-Naphthaldehyde | cytosol | 1.1.1.1 | Cecum_out_p_ctg_gfa_seq_fa_len_circular__583896_581326 | -
(2-naphthyl)methanol:NAD+ oxidoreductase | NAD + (2-Naphthyl)methanol <-> H+ + NADH + 2-Naphthaldehyde | cytosol | 1.1.1.1 | Cecum_out_p_ctg_gfa_seq_fa_len_circular__583896_581326 | -
Trichloroethanol:NAD+ oxidoreductase | H+ + NADH + Chloral hydrate -> H2O + NAD + Trichloroethanol | cytosol | 1.1.1.1 | Cecum_out_p_ctg_gfa_seq_fa_len_circular__583896_581326 | -
alcophosphamide:NAD+ oxidoreductase | H+ + NADH + Aldophosphamide <-> NAD + Alcophosphamide | cytosol | 1.1.1.1 | Cecum_out_p_ctg_gfa_seq_fa_len_circular__583896_581326 | -
2-phenyl-1,3-propanediol monocarbamate:NAD+ oxidoreductase | NAD + 2-Phenyl-1,3-propanediol monocarbamate <-> H+ + NADH + 3-Carbamoyl-2-phenylpropionaldehyde | cytosol | 1.1.1.1 | Cecum_out_p_ctg_gfa_seq_fa_len_circular__583896_581326 | -
4-hydroxy-5-phenyltetrahydro-1,3-oxazin-2-one:NAD+ oxidoreductase | NAD + 4-Hydroxy-5-phenyltetrahydro-1,3-oxazin-2-one <-> H+ + NADH + 5-Phenyl-1,3-oxazinane-2,4-dione | cytosol | 1.1.1.1 | Cecum_out_p_ctg_gfa_seq_fa_len_circular__583896_581326 | -
trans-3-Chloro-2-propene-1-ol:NAD+ oxidoreductase | NAD + trans-3-Chloro-2-propene-1-ol <-> H+ + NADH + 3-Chloroallyl aldehyde | cytosol | 1.1.1.1 | Cecum_out_p_ctg_gfa_seq_fa_len_circular__583896_581326 | -
cis-3-Chloro-2-propene-1-ol:NAD+ oxidoreductase | NAD + cis-3-Chloro-2-propene-1-ol <-> H+ + NADH + cis-3-Chloroallyl aldehyde | cytosol | 1.1.1.1 | Cecum_out_p_ctg_gfa_seq_fa_len_circular__583896_581326 | -

Genes: Cecum_out_p_ctg_gfa_seq_fa_len_circular__356751_358052, Cecum_out_p_ctg_gfa_seq_fa_len_circular__583896_581326, Cecum_out_p_ctg_gfa_seq_fa_len_circular__980662_979580, Cecum_out_p_ctg_gfa_seq_fa_len_circular__1288627_1287488, Cecum_out_p_ctg_gfa_seq_fa_len_circular__355526_356671

Subsystem: L-tryptophan degradation V (side chain pathway)